One subsystem of hypothetical_demethylation_iNovo (GLBRC/iNovo), a genome-scale metabolic model of an organism or community that the file does not name: 6 reactions and 10 genes.
The model file names no subsystems; reactions are grouped by the subsystem or pathway that their identifiers have in BiGG, VMH, KEGG or MetaCyc, so a group may be only a fragment of its pathway.

1. glutathione NADP oxidoreductase
   glutathione disulfide + NADPH + H+ -> 2 Glutathione + NADP+  (cytosol)
   Genes: Saro_1810

2. glutathione hydrogen peroxide oxidoreductase
   Hydrogen peroxide + 2 Glutathione -> glutathione disulfide + 2 H2O  (cytosol)
   Genes: Saro_0565 or Saro_1769

3. glutathione gamma-glutamylaminopeptidase
   Glutathione + H2O -> L-Cysteinylglycine + L-glutamate  (cytosol)
   Genes: Saro_0192

4. L-glutamate:L-cysteine gamma-ligase (ADP-forming)
   ATP + L-glutamate + L-Cysteine -> ADP + Orthophosphate + gamma-L-Glutamyl-L-cysteine  (cytosol)
   Genes: Saro_0949

5. gamma-L-glutamyl-L-cysteine:glycine ligase (ADP-forming)
   ATP + gamma-L-Glutamyl-L-cysteine + Glycine -> ADP + Orthophosphate + Glutathione  (cytosol)
   Genes: Saro_2081

6. L-cysteinylglycine dipeptidase
   L-Cysteinylglycine + H2O -> L-Cysteine + Glycine  (cytosol)
   Genes: Saro_0443 or Saro_3270 or Saro_0890 or Saro_1112

Genes: Saro_1810, Saro_0565, Saro_1769, Saro_0192, Saro_2081, Saro_0949, Saro_0443, Saro_3270, Saro_0890, Saro_1112

Subsystem: Glutathione metabolism